Cardiolipin Biosynthesis CL(10:0/11:0/i-15:0/17:0) (SMP0176313, PW178005)

Organism: Homo sapiens
Category: Metabolic

Reactions among these elements:
1. Dihydroxyacetone phosphate + NADH => Glycerol 3-phosphate + NAD; enzyme: Glycerol-3-phosphate dehydrogenase [NAD(+)], cytoplasmic (GPD1)
2. Decanoyl-CoA + Glycerol 3-phosphate => Coenzyme A + LysoPA(10:0/0:0); enzyme: Glycerol-3-phosphate acyltransferase (GPAM), glycerol-3-phosphate acyltransferase

Proteins:
Glycerol-3-phosphate dehydrogenase [NAD(+)], cytoplasmic (GPD1, P21695); 1-Acyl-sn-glycerol-3-phosphate acyltransferase epsilon (AGPAT5, Q9NUQ2); Phosphatidate cytidylyltransferase 2 (CDS2, O95674); CDP-diacylglycerol--glycerol-3-phosphate 3-phosphatidyltransferase, mitochondrial (PGS1, Q32NB8); Phosphatidylglycerophosphatase and protein-tyrosine phosphatase 1 (PTPMT1, Q8WUK0); Cardiolipin synthase (CRLS1, Q9UJA2); Glycerol-3-phosphate acyltransferase

Genes in the diagram:
GPAM

Metabolites:
Coenzyme A; Cytidine monophosphate; Cytidine triphosphate; Decanoyl-CoA; Dihydroxyacetone phosphate; Glycerol 3-phosphate; Hydrogen Ion; LysoPA(10:0/0:0); NAD; NADH; PG(16:0/16:0); Phosphate; Pyrophosphate; Undecanoyl-CoA; Water

Description:
Cardiolipin (CL) is an important component of the inner mitochondrial membrane where it constitutes about 20% of the total lipid composition. It is essential for the optimal function of numerous enzymes that are involved in mitochondrial energy metabolism (Wikipedia). Cardiolipin biosynthesis occurs mainly in the mitochondria, but there also exists an alternative synthesis route for CDP-diacylglycerol that takes place in the endoplasmic reticulum. This second route may supplement this pathway. All membrane-localized enzymes are coloured dark green in the image. First, dihydroxyacetone phosphate (or glycerone phosphate) from glycolysis is used by the cytosolic enzyme glycerol-3-phosphate dehydrogenase [NAD(+)] to synthesize sn-glycerol 3-phosphate. Second, the mitochondrial outer membrane enzyme glycerol-3-phosphate acyltransferase esterifies an acyl-group to the sn-1 position of sn-glycerol 3-phosphate to form 1-acyl-sn-glycerol 3-phosphate (lysophosphatidic acid or LPA). Third, the enzyme 1-acyl-sn-glycerol-3-phosphate acyltransferase converts LPA into phosphatidic acid (PA or 1,2-diacyl-sn-glycerol 3-phosphate) by esterifying an acyl-group to the sn-2 position of the glycerol backbone. PA is then transferred to the inner mitochondrial membrane to continue cardiolipin synthesis. Fourth, magnesium-dependent phosphatidate cytidylyltransferase catalyzes the conversion of PA into CDP-diacylglycerol. Fifth, CDP-diacylglycerol--glycerol-3-phosphate 3-phosphatidyltransferase synthesizes phosphatidylglycerophosphate (PGP). Sixth, phosphatidylglycerophosphatase and protein-tyrosine phosphatase dephosphorylates PGP to form phosphatidylglycerol (PG). Last, cardiolipin synthase catalyzes the synthesis of cardiolipin by transferring a phosphatidyl group from a second CDP-diacylglycerol to PG. It requires a divalent metal cation cofactor.

References:
PMID 16678169, PMID 21173190, PMID 22409430, PMID 16460752, PMID 24549054, PMID 7772607, PMID 14702039, PMID 17974005